Phenylalanine metabolism in Bacillus cereus VD200
Subsystem of AGORA2 Bacillus cereus VD200, a genome-scale metabolic model of Bacillus cereus VD200, version 2.01. It holds 17 reactions and 36 genes.

- D-Erythrose 4-phosphate + H2O + Phosphoenolpyruvate → 2-Dehydro-3-deoxy-D-arabino-heptonate 7-phosphate + phosphate in the cytosol. 3-deoxy-D-arabino-heptulosonate 7-phosphate synthetase (EC 4.1.2.15), encoded by unknown gene and (IKG_RS14095 or IKG_RS23555) and unknown gene.
- 2-Dehydro-3-deoxy-D-arabino-heptonate 7-phosphate → 3-Dehydroquinate + phosphate in the cytosol. 3-dehydroquinate synthase (EC 4.2.3.4), encoded by WP_000526819.1 or IKG_RS07310.
- 3-Dehydroquinate → 3-Dehydroshikimate + H2O in the cytosol. 3-dehydroquinate dehydratase, irreversible (EC 4.2.1.10), encoded by IKG_RS21110 or WP_000735142.1.
- 3-Dehydroshikimate → Protocatechuate + H2O in the cytosol. 3-Dehydroshikimate hydro-lyase (EC 4.2.1.118), encoded by WP_000877687.1.
- 3-Dehydroshikimate + H+ + NADPH ⇌ NADP+ + Shikimate in the cytosol. shikimate dehydrogenase (EC 1.1.1.25), encoded by IKG_RS21855 or WP_000812076.1.
- ATP + Shikimate → ADP + H+ + Shikimate 5-phosphate in the cytosol. shikimate kinase (EC 2.7.1.71), encoded by 1053244.3.4248_1.peg.
- Phosphoenolpyruvate + Shikimate 5-phosphate ⇌ 5-O-(1-Carboxyvinyl)-3-phosphoshikimate + phosphate in the cytosol. 3-phosphoshikimate 1-carboxyvinyltransferase (EC 2.5.1.19), encoded by 1053244.3.2774_6.peg.
- 5-O-(1-Carboxyvinyl)-3-phosphoshikimate → chorismate + phosphate in the cytosol. chorismate synthase (EC 4.2.3.5), encoded by 1053244.3.1409_9.peg or 1053244.3.2777.peg.
- chorismate → Prephenate in the cytosol. chorismate mutase (EC 5.4.99.5), encoded by 1053244.3.2778_10.peg or 1053244.3.4685_10.peg or 1053244.3.5865_10.peg.
- L-Arogenate + Oxaloacetate ⇌ L-aspartate + Prephenate in the cytosol. L-arogenate:2-oxoglutarate aminotransferase (EC 2.6.1.57), encoded by 1053244.3.1411_17_20.peg or 1053244.3.1411_17_20.peg or 1053244.3.1438_16_21.peg or 1053244.3.1438_16_21.peg or 1053244.3.1825_21.peg or 1053244.3.2423_21.peg or 1053244.3.2449_21.peg or 1053244.3.2504_21.peg or 1053244.3.2567_21.peg or 1053244.3.2776_17_20.peg or 1053244.3.2776_17_20.peg or 1053244.3.2897_21.peg or 1053244.3.6186_21.peg.
- H+ + Prephenate → CO2 + H2O + keto-phenylpyruvate in the cytosol. prephenate dehydratase (EC 4.2.1.51), encoded by 1053244.3.4443_13.peg.
- 2-Oxoglutarate + D-Phenylalanine ⇌ D-Glutamate + keto-phenylpyruvate in the cytosol. D-Phenylalanine:2-oxoglutarate aminotransferase, encoded by WP_000648383.1 or WP_000312921.1.
- 2-Oxoglutarate + L-phenylalanine ⇌ L-glutamate + keto-phenylpyruvate in the cytosol. Phenylalanine Transaminase (EC 2.6.1.1, 2.6.1.42, 2.6.1.5, 2.6.1.57, 2.6.1.58, 2.6.1.9), encoded by 1053244.3.1411_17_20.peg or 1053244.3.1411_17_20.peg or 1053244.3.1438_16_21.peg or 1053244.3.1438_16_21.peg or 1053244.3.1825_21.peg or 1053244.3.2423_21.peg or 1053244.3.2449_21.peg or 1053244.3.2504_21.peg or 1053244.3.2567_21.peg or 1053244.3.2776_17_20.peg or 1053244.3.2776_17_20.peg or 1053244.3.2897_21.peg or 1053244.3.6186_21.peg.
- O2 + keto-phenylpyruvate → 2-Hydroxyphenylacetate + CO2 in the cytosol. Phenylpyruvate:Oxygen Oxidoreductase (Hydroxylating, Decarboxylating) (EC 1.13.11.27), encoded by (IKG_RS00790 or WP_000810922.1) or (WP_000810922.1 or IKG_RS00790).
- 2 L-dopa ⇌ 2 3-(4-hydroxyphenyl)pyruvate + 2 Ammonium in the cytosol. 3,4-dihydroxy-L-phenylalanine:oxygen oxidoreductase (deaminating), encoded by WP_000495279.1.
- N-methyltyraminium + S-Adenosyl-L-methionine → Hordenine + S-Adenosyl-L-homocysteine + H+ in the cytosol. HMR_6802 (EC 2.1.1.-), encoded by WP_000444381.1 or IKG_RS05705.
- L-phenylalanine ⇌ trans-Cinnamate + Ammonium in the cytosol. L-Phenylalanine ammonia-lyase, encoded by IKG_RS17885 or WP_000631874.1.

Genes: 1053244.3.2778_10.peg, 1053244.3.4685_10.peg, 1053244.3.5865_10.peg, 1053244.3.1409_9.peg, 1053244.3.2777.peg, IKG_RS14095, IKG_RS23555, WP_000495279.1, WP_000526819.1, IKG_RS07310, IKG_RS21110, WP_000735142.1, WP_000877687.1, WP_000444381.1, IKG_RS05705, 1053244.3.1411_17_20.peg, 1053244.3.1438_16_21.peg, 1053244.3.1825_21.peg, 1053244.3.2423_21.peg, 1053244.3.2449_21.peg, 1053244.3.2504_21.peg, 1053244.3.2567_21.peg, 1053244.3.2776_17_20.peg, 1053244.3.2897_21.peg, 1053244.3.6186_21.peg, WP_000648383.1, WP_000312921.1, 1053244.3.4443_13.peg, IKG_RS00790, WP_000810922.1, 1053244.3.2774_6.peg, IKG_RS17885, WP_000631874.1, IKG_RS21855, WP_000812076.1, 1053244.3.4248_1.peg